Organism: Homo sapiens
Category: Metabolite Pathway / Metabolic

Summary:
A triglyceride (TG, triacylglycerol, TAG, or triacylglyceride) is an ester derived from glycerol and three fatty acids. Triglycerides are the main constituents of body fat in humans and other animals, as well as vegetable fat. They are also present in the blood to enable the bidirectional transference of adipose fat and blood glucose from the liver, and are a major component of human skin oils. (Wikipedia) De novo biosynthesis of triglycerides is also known as the phosphatidic acid pathway, and it is mainly associated with the liver and adipose tissue. All membrane-localized enzymes are coloured dark green in the image. First, dihydroxyacetone phosphate (or glycerone phosphate) from glycolysis is used by the cytosolic enzyme glycerol-3-phosphate dehydrogenase [NAD(+)] to synthesize sn-glycerol 3-phosphate. Second, the mitochondrial outer membrane enzyme glycerol-3-phosphate acyltransferase esterifies an acyl-group to the sn-1 position of sn-glycerol 3-phosphate to form 1-acyl-sn-glycerol 3-phosphate (lysophosphatidic acid or LPA). The next three steps are localized to the endoplasmic reticulum membrane. The enzyme 1-acyl-sn-glycerol-3-phosphate acyltransferase converts LPA into phosphatidic acid (1,2-diacyl-sn-glycerol 3-phosphate) by esterifying an acyl-group to the sn-2 position of the glycerol backbone. Next, magnesium-dependent phosphatidate phosphatase catalyzes the conversion of phosphatidic acid into diacylglycerol. Last, the enzyme diacylglycerol O-acyltransferase synthesizes triacylglycerol from diacylglycerol and a fatty acyl-CoA.

Reactions:
1. NADH + Dihydroxyacetone phosphate + Hydrogen Ion => NAD + Glycerol 3-phosphate; catalyst: Glycerol-3-phosphate dehydrogenase [NAD(+)], cytoplasmic (GPD1)
2. Eicosadienoyl-CoA + Glycerol 3-phosphate => Coenzyme A + LPA(20:2(11Z,14Z)/0:0); catalyst: Glycerol-3-phosphate acyltransferase 1, mitochondrial (GPAM)
3. LPA(20:2(11Z,14Z)/0:0) + cis-Vaccenoyl-CoA => Coenzyme A + PA(20:2(11Z,14Z)/18:1(11Z)); catalyst: 1-acyl-sn-glycerol-3-phosphate acyltransferase alpha (AGPAT1)
4. Water + PA(20:2(11Z,14Z)/18:1(11Z)) => DG(20:2(11Z,14Z)/18:1(11Z)/0:0) + Phosphate; catalyst: Phosphatidate phosphatase LPIN1 (LPIN1)
5. DG(20:2(11Z,14Z)/18:1(11Z)/0:0) + Arachidonyl-CoA => Coenzyme A + TG(20:2(11Z,14Z)/18:1(11Z)/20:4(5Z,8Z,11Z,14Z)); catalyst: Diacylglycerol O-acyltransferase 1 (DGAT1)

Linked pathways:
Glycolysis via Dihydroxyacetone phosphate

Proteins:
Glycerol-3-phosphate acyltransferase 1, mitochondrial (GPAM, Q9HCL2); Glycerol-3-phosphate dehydrogenase [NAD(+)], cytoplasmic (GPD1, P21695); 1-acyl-sn-glycerol-3-phosphate acyltransferase alpha (AGPAT1, Q99943); Diacylglycerol O-acyltransferase 1 (DGAT1, O75907); Phosphatidate phosphatase LPIN1 (LPIN1, Q14693)

Metabolites:
Arachidonyl-CoA; Coenzyme A; DG(20:2(11Z,14Z)/18:1(11Z)/0:0); Dihydroxyacetone phosphate; Eicosadienoyl-CoA; Glycerol 3-phosphate; Hydrogen Ion; LPA(20:2(11Z,14Z)/0:0); NAD; NADH; PA(20:2(11Z,14Z)/18:1(11Z)); Phosphate; TG(20:2(11Z,14Z)/18:1(11Z)/20:4(5Z,8Z,11Z,14Z)); Water; cis-Vaccenoyl-CoA

References:
PMID 18238778, PMID 21873652, PMID 16214399, PMID 8944226, PMID 24549054, PMID 7772607, PMID 14702039, PMID 17974005

Pathway: De Novo Triacylglycerol Biosynthesis TG(20:2(11Z,14Z)/18:1(11Z)/20:4(5Z,8Z,11Z,14Z)) (SMP0034584, PW035486)